# Purine metabolism - Actinoplanes sp. SE50/110
KEGG pathway ase00230
Organism: Actinoplanes sp. SE50/110 (Prokaryotes > Bacteria > Actinomycetota > Actinoplanes)
Genes are placed on KEGG's reference pathway by orthology. The organism may not use every step.
Class: Metabolism > Nucleotide metabolism

De novo purine biosynthesis, PRPP + glutamine => IMP (module M00048, complete in this genome)
Step 1: 5-Phospho-alpha-D-ribose 1-diphosphate + L-Glutamine => 5-Phosphoribosylamine. 5-Phosphoribosylamine + Diphosphate + L-Glutamate <=> L-Glutamine + 5-Phospho-alpha-D-ribose 1-diphosphate + H2O (R01072, EC 2.4.2.14). Catalysed by amidophosphoribosyltransferase: purF (ACPL_236).
Step 2: 5-Phosphoribosylamine => 5'-Phosphoribosylglycinamide. ATP + 5-Phosphoribosylamine + Glycine <=> ADP + Orthophosphate + 5'-Phosphoribosylglycinamide (R04144, EC 6.3.4.13). Catalysed by phosphoribosylamine---glycine ligase: purD (ACPL_227).
Step 3: 5'-Phosphoribosylglycinamide => 5'-Phosphoribosyl-N-formylglycinamide. 10-Formyltetrahydrofolate + 5'-Phosphoribosylglycinamide <=> Tetrahydrofolate + 5'-Phosphoribosyl-N-formylglycinamide (R04325, EC 2.1.2.2). Catalysed by phosphoribosylglycinamide formyltransferase 1: ACPL_6226, purN (ACPL_896).
Step 4: 5'-Phosphoribosyl-N-formylglycinamide => 2-(Formamido)-N1-(5'-phosphoribosyl)acetamidine. ATP + 5'-Phosphoribosyl-N-formylglycinamide + L-Glutamine + H2O <=> ADP + Orthophosphate + 2-(Formamido)-N1-(5'-phosphoribosyl)acetamidine + L-Glutamate (R04463, EC 6.3.5.3). Catalysed by phosphoribosylformylglycinamidine synthase subunit PurS: purS (ACPL_231); phosphoribosylformylglycinamidine synthase subunit PurQ / glutaminase: ACPL_232; phosphoribosylformylglycinamidine synthase subunit PurL: purL (ACPL_233).
Step 5: 2-(Formamido)-N1-(5'-phosphoribosyl)acetamidine => Aminoimidazole ribotide. ATP + 2-(Formamido)-N1-(5'-phosphoribosyl)acetamidine <=> ADP + Orthophosphate + Aminoimidazole ribotide (R04208, EC 6.3.3.1). Catalysed by phosphoribosylformylglycinamidine cyclo-ligase: purM (ACPL_237).
Step 6: Aminoimidazole ribotide => 5-Carboxyamino-1-(5-phospho-D-ribosyl)imidazole. ATP + Aminoimidazole ribotide + HCO3- <=> ADP + Orthophosphate + 5-Carboxyamino-1-(5-phospho-D-ribosyl)imidazole (R07404, EC 6.3.4.18). Catalysed by 5-(carboxyamino)imidazole ribonucleotide synthase: purK (ACPL_975).
Step 7: 5-Carboxyamino-1-(5-phospho-D-ribosyl)imidazole <=> 1-(5-Phospho-D-ribosyl)-5-amino-4-imidazolecarboxylate (R07405, EC 5.4.99.18). Catalysed by 5-(carboxyamino)imidazole ribonucleotide mutase: purE (ACPL_976).
Step 8: 1-(5-Phospho-D-ribosyl)-5-amino-4-imidazolecarboxylate <=> 1-(5'-Phosphoribosyl)-5-amino-4-(N-succinocarboxamide)-imidazole. ATP + 1-(5-Phospho-D-ribosyl)-5-amino-4-imidazolecarboxylate + L-Aspartate <=> ADP + Orthophosphate + 1-(5'-Phosphoribosyl)-5-amino-4-(N-succinocarboxamide)-imidazole (R04591, EC 6.3.2.6). Catalysed by phosphoribosylaminoimidazole-succinocarboxamide synthase: purC (ACPL_8174).
Step 9: 1-(5'-Phosphoribosyl)-5-amino-4-(N-succinocarboxamide)-imidazole <=> 1-(5'-Phosphoribosyl)-5-amino-4-imidazolecarboxamide. 1-(5'-Phosphoribosyl)-5-amino-4-(N-succinocarboxamide)-imidazole <=> Fumarate + 1-(5'-Phosphoribosyl)-5-amino-4-imidazolecarboxamide (R04559, EC 4.3.2.2). Catalysed by adenylosuccinate lyase: purB (ACPL_230).
Step 10: 1-(5'-Phosphoribosyl)-5-amino-4-imidazolecarboxamide => 1-(5'-Phosphoribosyl)-5-formamido-4-imidazolecarboxamide. 10-Formyltetrahydrofolate + 1-(5'-Phosphoribosyl)-5-amino-4-imidazolecarboxamide <=> Tetrahydrofolate + 1-(5'-Phosphoribosyl)-5-formamido-4-imidazolecarboxamide (R04560, EC 2.1.2.3). Catalysed by phosphoribosylaminoimidazolecarboxamide formyltransferase / IMP cyclohydrolase: purH (ACPL_897).
Step 11: 1-(5'-Phosphoribosyl)-5-formamido-4-imidazolecarboxamide <=> IMP. IMP + H2O <=> 1-(5'-Phosphoribosyl)-5-formamido-4-imidazolecarboxamide (R01127, EC 3.5.4.10). Catalysed by phosphoribosylaminoimidazolecarboxamide formyltransferase / IMP cyclohydrolase: purH.

Adenine ribonucleotide degradation, AMP => Urate (module M00958, complete in this genome)
Step 1: AMP => IMP. Reaction R00181. No gene is listed for this step.
Step 2: IMP => Inosine. IMP + H2O <=> Inosine + Orthophosphate (R01126, EC 3.1.3.5). Catalysed by 5'-nucleotidase: ACPL_680, ACPL_888; 5'-nucleotidase: ACPL_1920; 5'/3'-nucleotidase: surE (ACPL_1512).
Step 3: From the substrate of step 1: AMP => Adenosine. AMP + H2O <=> Adenosine + Orthophosphate (R00183, EC 3.1.3.5). Catalysed by 5'-nucleotidase: ACPL_680, ACPL_888; 5'-nucleotidase: ACPL_1920; 5'/3'-nucleotidase: surE.
Step 4: Adenosine => Inosine. Adenosine + H2O <=> Inosine + Ammonia (R01560, EC 3.5.4.4). Catalysed by adenosine deaminase: add3 (ACPL_7764).
Step 5: Inosine <=> Hypoxanthine. Inosine + Orthophosphate <=> Hypoxanthine + alpha-D-Ribose 1-phosphate (R01863, EC 2.4.2.1). Catalysed by purine-nucleoside phosphorylase: deoD (ACPL_8137).
Step 6: Hypoxanthine => Xanthine. Hypoxanthine + NAD+ + H2O <=> Xanthine + NADH + H+ (R01768, EC 1.17.1.4). Catalysed by xanthine dehydrogenase YagR molybdenum-binding subunit: ACPL_2777; xanthine dehydrogenase YagS FAD-binding subunit: xdhB (ACPL_2776); xanthine dehydrogenase YagT iron-sulfur-binding subunit: ACPL_2775.
Step 7: Xanthine => Urate. Xanthine + NAD+ + H2O <=> Urate + NADH + H+ (R02103, EC 1.17.1.4). Catalysed by xanthine dehydrogenase YagR molybdenum-binding subunit: ACPL_2777; xanthine dehydrogenase YagS FAD-binding subunit: xdhB; xanthine dehydrogenase YagT iron-sulfur-binding subunit: ACPL_2775.

Guanine ribonucleotide biosynthesis, IMP => GDP,GTP (module M00050, complete in this genome)
Step 1: IMP => Xanthosine 5'-phosphate. IMP + NAD+ + H2O <=> Xanthosine 5'-phosphate + NADH + H+ (R01130, EC 1.1.1.205). Catalysed by IMP dehydrogenase: guaB (ACPL_869), ACPL_870.
Step 2: Xanthosine 5'-phosphate => GMP. ATP + Xanthosine 5'-phosphate + Ammonia <=> AMP + Diphosphate + GMP (R01230, EC 6.3.5.2). Catalysed by GMP synthase (glutamine-hydrolysing): guaA (ACPL_873). Alternatively: ATP + Xanthosine 5'-phosphate + L-Glutamine + H2O <=> AMP + Diphosphate + GMP + L-Glutamate (R01231, EC 6.3.5.2). Catalysed by GMP synthase (glutamine-hydrolysing): guaA.
Step 3: GMP <=> GDP. ATP + GMP <=> ADP + GDP (R00332, EC 2.7.4.8). Catalysed by guanylate kinase: gmk (ACPL_6469).
Step 4: GDP <=> GTP. ATP + GDP <=> ADP + GTP (R00330, EC 2.7.4.6). Catalysed by nucleoside-diphosphate kinase: ndk (ACPL_1365).

Adenine ribonucleotide biosynthesis, IMP => ADP,ATP (module M00049, complete in this genome)
Step 1: IMP => N6-(1,2-Dicarboxyethyl)-AMP. GTP + IMP + L-Aspartate <=> GDP + Orthophosphate + N6-(1,2-Dicarboxyethyl)-AMP (R01135, EC 6.3.4.4). Catalysed by adenylosuccinate synthase: purA (ACPL_226), purA (ACPL_6714).
Step 2: N6-(1,2-Dicarboxyethyl)-AMP => AMP. N6-(1,2-Dicarboxyethyl)-AMP <=> Fumarate + AMP (R01083, EC 4.3.2.2). Catalysed by adenylosuccinate lyase: purB.
Step 3: AMP <=> ADP. ATP + AMP <=> 2 ADP (R00127, EC 2.7.4.3). Catalysed by adenylate kinase: adk (ACPL_6377), adk (ACPL_803).
Step 4: ADP <=> ATP. ATP + NDP <=> ADP + Nucleoside triphosphate (R00331, EC 2.7.4.6). Catalysed by nucleoside-diphosphate kinase: ndk.

Deoxyribonucleotide biosynthesis, ADP/GDP/CDP/UDP => dATP/dGTP/dCTP/dUTP (module M00053, complete in this genome)
Step 1: ADP => dADP. dADP + Thioredoxin disulfide + H2O <=> Thioredoxin + ADP (R02017, EC 1.17.4.1). Catalysed by ribonucleoside-diphosphate reductase alpha chain: nrdL (ACPL_649), nrdE (ACPL_7148); ribonucleoside-diphosphate reductase beta chain: nrdM (ACPL_650).
Step 2: dADP <=> dATP. ATP + dADP <=> ADP + dATP (R01137, EC 2.7.4.6). Catalysed by nucleoside-diphosphate kinase: ndk.
Step 3: New starting compound: GDP => dGDP. dGDP + Thioredoxin disulfide + H2O <=> GDP + Thioredoxin (R02019, EC 1.17.4.1). Catalysed by ribonucleoside-diphosphate reductase alpha chain: nrdL, nrdE; ribonucleoside-diphosphate reductase beta chain: nrdM.
Step 4: dGDP <=> dGTP. ATP + dGDP <=> ADP + dGTP (R01857, EC 2.7.4.6). Catalysed by nucleoside-diphosphate kinase: ndk.
Step 5: New starting compound: CDP => dCDP. dCDP + Thioredoxin disulfide + H2O <=> Thioredoxin + CDP (R02024, EC 1.17.4.1). Catalysed by ribonucleoside-diphosphate reductase alpha chain: nrdL, nrdE; ribonucleoside-diphosphate reductase beta chain: nrdM.
Step 6: dCDP => dCTP. ATP + dCDP <=> ADP + dCTP (R02326, EC 2.7.4.6). Catalysed by nucleoside-diphosphate kinase: ndk.
Step 7: New starting compound: UDP => dUDP. dUDP + Thioredoxin disulfide + H2O <=> Thioredoxin + UDP (R02018, EC 1.17.4.1). Catalysed by ribonucleoside-diphosphate reductase alpha chain: nrdL, nrdE; ribonucleoside-diphosphate reductase beta chain: nrdM.
Step 8: dUDP => dUTP. ATP + dUDP <=> ADP + dUTP (R02331, EC 2.7.4.6). Catalysed by nucleoside-diphosphate kinase: ndk.

Guanine ribonucleotide degradation, GMP => Urate (module M00959, partly present)
Step 1: GMP => Guanosine. GMP + H2O <=> Guanosine + Orthophosphate (R01227, EC 3.1.3.5). Catalysed by 5'-nucleotidase: ACPL_680, ACPL_888; 5'-nucleotidase: ACPL_1920; 5'/3'-nucleotidase: surE.
Step 2: Guanosine <=> Guanine. Guanosine + Orthophosphate <=> Guanine + alpha-D-Ribose 1-phosphate (R02147, EC 2.4.2.1). Catalysed by purine-nucleoside phosphorylase: deoD.
Step 3: Guanine => Xanthine. Reaction R01676. No gene is listed for this step.
Step 4: Xanthine => Urate. Reaction R02103 (ACPL_2777, xdhB, ACPL_2775), as in step 7 of module M00958.

Further reactions
* 5-Hydroxyisourate => 5-Hydroxy-2-oxo-4-ureido-2,5-dihydro-1H-imidazole-5-carboxylate. 5-Hydroxyisourate + H2O <=> 5-Hydroxy-2-oxo-4-ureido-2,5-dihydro-1H-imidazole-5-carboxylate (R06601, EC 3.5.2.17). Catalysed by 5-hydroxyisourate hydrolase: yedX (ACPL_6613), ACPL_993.
* D-Ribose 5-phosphate => 5-Phospho-alpha-D-ribose 1-diphosphate. ATP + D-Ribose 5-phosphate <=> AMP + 5-Phospho-alpha-D-ribose 1-diphosphate (R01049, EC 2.7.6.1). Catalysed by ribose-phosphate pyrophosphokinase: prs (ACPL_6739), prs (ACPL_7788).
* 1-(5'-Phosphoribosyl)-5-amino-4-imidazolecarboxamide <=> 5-Amino-4-imidazolecarboxyamide. 1-(5'-Phosphoribosyl)-5-amino-4-imidazolecarboxamide + Diphosphate <=> 5-Amino-4-imidazolecarboxyamide + 5-Phospho-alpha-D-ribose 1-diphosphate (R04378, EC 2.4.2.7). Catalysed by adenine phosphoribosyltransferase: apt (ACPL_180), ACPL_6529.
* Hypoxanthine => IMP. IMP + Diphosphate <=> Hypoxanthine + 5-Phospho-alpha-D-ribose 1-diphosphate (R01132, EC 2.4.2.8). Catalysed by hypoxanthine phosphoribosyltransferase: hpt (ACPL_8091).
* Adenine <=> Deoxyadenosine. Deoxyadenosine + Orthophosphate <=> Adenine + 2-Deoxy-D-ribose 1-phosphate (R02557, EC 2.4.2.1). Catalysed by purine-nucleoside phosphorylase: deoD.
* dAMP <=> dADP. ATP + dAMP <=> ADP + dADP (R01547, EC 2.7.4.3). Catalysed by adenylate kinase: adk.
* dAMP <=> Deoxyadenosine. dAMP + H2O <=> Deoxyadenosine + Orthophosphate (R02088, EC 3.1.3.5). Catalysed by 5'-nucleotidase: ACPL_680, ACPL_888; 5'-nucleotidase: ACPL_1920; 5'/3'-nucleotidase: surE.
* Deoxyadenosine => Deoxyinosine. Deoxyadenosine + H2O <=> Deoxyinosine + Ammonia (R02556, EC 3.5.4.4). Catalysed by adenosine deaminase: add3.
* Deoxyinosine <=> Hypoxanthine. Deoxyinosine + Orthophosphate <=> Hypoxanthine + 2-Deoxy-D-ribose 1-phosphate (R02748, EC 2.4.2.1). Catalysed by purine-nucleoside phosphorylase: deoD.
* AMP <=> Adenine. AMP + Diphosphate <=> Adenine + 5-Phospho-alpha-D-ribose 1-diphosphate (R00190, EC 2.4.2.7). Catalysed by adenine phosphoribosyltransferase: apt, ACPL_6529.
* Adenosine <=> AMP. ATP + Adenosine <=> ADP + AMP (R00185, EC 2.7.1.20). Catalysed by adenosine kinase: adoK (ACPL_1638).
* Adenosine <=> Adenine. Adenosine + Orthophosphate <=> Adenine + alpha-D-Ribose 1-phosphate (R01561, EC 2.4.2.1). Catalysed by purine-nucleoside phosphorylase: deoD.
* Xanthine => Xanthosine 5'-phosphate. Xanthosine 5'-phosphate + Diphosphate <=> Xanthine + 5-Phospho-alpha-D-ribose 1-diphosphate (R02142, EC 2.4.2.8). Catalysed by hypoxanthine phosphoribosyltransferase: hpt.
* Xanthosine 5'-phosphate => Xanthosine. Xanthosine 5'-phosphate + H2O <=> Xanthosine + Orthophosphate (R02719, EC 3.1.3.5). Catalysed by 5'-nucleotidase: ACPL_680, ACPL_888; 5'-nucleotidase: ACPL_1920; 5'/3'-nucleotidase: surE.
* Xanthosine <=> Xanthine. Xanthosine + Orthophosphate <=> Xanthine + alpha-D-Ribose 1-phosphate (R02297, EC 2.4.2.1). Catalysed by purine-nucleoside phosphorylase: deoD.
* Urea => HCO3- + Ammonia. Urea + 2 H2O <=> HCO3- + 2 Ammonia (R13420, EC 3.5.1.5). Catalysed by urease subunit alpha: ureC (ACPL_6515); urease subunit beta: ureB (ACPL_6514); urease subunit gamma: ureA (ACPL_6513).
* Carbamoyl phosphate => HCO3- + Ammonia. ATP + Ammonia + HCO3- <=> ADP + Carbamoyl phosphate + H2O (R00150, EC 2.7.2.2). Catalysed by carbamate kinase: arcC (ACPL_3997).
* ADP => P1,P4-Bis(5'-adenosyl)tetraphosphate. ADP + ATP <=> Orthophosphate + P1,P4-Bis(5'-adenosyl)tetraphosphate (R00126, EC 2.7.7.53). Catalysed by ATP adenylyltransferase: ACPL_6551.
* ATP => 3',5'-Cyclic AMP. ATP <=> 3',5'-Cyclic AMP + Diphosphate (R00089, EC 4.6.1.1). Catalysed by adenylate cyclase: ACPL_6687; adenylate cyclase, class 2: ACPL_3698.
* Guanine => GMP. GMP + Diphosphate <=> Guanine + 5-Phospho-alpha-D-ribose 1-diphosphate (R01229, EC 2.4.2.8). Catalysed by hypoxanthine phosphoribosyltransferase: hpt.
* dGTP => dGMP. dGTP + H2O <=> dGMP + Diphosphate (R01855, EC 3.6.1.-). Catalysed by XTP/dITP diphosphohydrolase: ACPL_1172.
* dGMP <=> Deoxyguanosine. dGMP + H2O <=> Deoxyguanosine + Orthophosphate (R01968, EC 3.1.3.5). Catalysed by 5'-nucleotidase: ACPL_680, ACPL_888; 5'-nucleotidase: ACPL_1920; 5'/3'-nucleotidase: surE.
* dGMP <=> dGDP. ATP + dGMP <=> ADP + dGDP (R02090, EC 2.7.4.8). Catalysed by guanylate kinase: gmk.
* N6-Succino-2-amino-2'-deoxyadenylate => dZMP. N6-Succino-2-amino-2'-deoxyadenylate <=> dZMP + Fumarate (R12851, EC 4.3.2.2). Catalysed by adenylosuccinate lyase: purB.
* dZMP => dZDP. dZMP + ATP <=> dZDP + ADP (R12852, EC 2.7.4.8). Catalysed by guanylate kinase: gmk.
* dZDP => dZTP. dZDP + ATP <=> dZTP + ADP (R12853, EC 2.7.4.6). Catalysed by nucleoside-diphosphate kinase: ndk.
* Deoxyguanosine <=> Guanine. Deoxyguanosine + Orthophosphate <=> Guanine + 2-Deoxy-D-ribose 1-phosphate (R01969, EC 2.4.2.1). Catalysed by purine-nucleoside phosphorylase: deoD.
* dGTP => Deoxyguanosine. dGTP + H2O <=> Deoxyguanosine + Triphosphate (R01856, EC 3.1.5.1). Catalysed by dGTPase: dgt (ACPL_1452), dgt (ACPL_7063).
* GTP => Guanosine 3'-diphosphate 5'-triphosphate. ATP + GTP <=> AMP + Guanosine 3'-diphosphate 5'-triphosphate (R00429, EC 2.7.6.5). Catalysed by GTP diphosphokinase / guanosine-3',5'-bis(diphosphate) 3'-diphosphatase: relA (ACPL_1658), relA (ACPL_6528); GTP pyrophosphokinase: ACPL_4785.
* Guanosine 3'-diphosphate 5'-triphosphate <=> Guanosine 3',5'-bis(diphosphate). Guanosine 3'-diphosphate 5'-triphosphate + H2O <=> Guanosine 3',5'-bis(diphosphate) + Orthophosphate (R03409, EC 3.6.1.11, 3.6.1.40). Catalysed by exopolyphosphatase / guanosine-5'-triphosphate,3'-diphosphate pyrophosphatase: ACPL_937.
* Guanosine 3',5'-bis(diphosphate) <=> GDP. Guanosine 3',5'-bis(diphosphate) + H2O <=> GDP + Diphosphate (R00336, EC 3.1.7.2). Catalysed by GTP diphosphokinase / guanosine-3',5'-bis(diphosphate) 3'-diphosphatase: relA.
* GTP => 3',5'-Cyclic GMP. GTP <=> 3',5'-Cyclic GMP + Diphosphate (R00434, EC 4.6.1.1). Catalysed by adenylate cyclase: ACPL_6687; adenylate cyclase, class 2: ACPL_3698.
* IDP <=> ITP. ATP + IDP <=> ADP + ITP (R00722, EC 2.7.4.6). Catalysed by nucleoside-diphosphate kinase: ndk.
* ITP => IMP. ITP + H2O <=> IMP + Diphosphate (R00720, EC 3.6.1.66). Catalysed by XTP/dITP diphosphohydrolase: ACPL_1172.
* alpha-D-Ribose 1-phosphate <=> D-Ribose 5-phosphate (R01057, EC 5.4.2.2). Catalysed by phosphoglucomutase: pgmA (ACPL_2870).
* XTP => Xanthosine 5'-phosphate. XTP + H2O <=> Xanthosine 5'-phosphate + Diphosphate (R02720, EC 3.6.1.66). Catalysed by XTP/dITP diphosphohydrolase: ACPL_1172.
* dIDP <=> dITP. ATP + dIDP <=> ADP + dITP (R03530, EC 2.7.4.6). Catalysed by nucleoside-diphosphate kinase: ndk.
* dITP => 2'-Deoxyinosine 5'-phosphate. dITP + H2O <=> 2'-Deoxyinosine 5'-phosphate + Diphosphate (R03531, EC 3.6.1.66). Catalysed by XTP/dITP diphosphohydrolase: ACPL_1172.
* 2',3'-Cyclic AMP => 3'-AMP. 2',3'-Cyclic AMP + H2O <=> 3'-AMP (R03537, EC 3.1.4.16). Catalysed by 2',3'-cyclic-nucleotide 2'-phosphodiesterase / 3'-nucleotidase: cpdB (ACPL_1505).
* 3'-AMP => Adenosine. 3'-AMP + H2O <=> Adenosine + Orthophosphate (R01562, EC 3.1.3.6). Catalysed by 2',3'-cyclic-nucleotide 2'-phosphodiesterase / 3'-nucleotidase: cpdB; 5'/3'-nucleotidase: surE.
* 2',3'-Cyclic GMP => Guanosine 3'-phosphate. 2',3'-Cyclic GMP + H2O <=> Guanosine 3'-phosphate (R05135, EC 3.1.4.16). Catalysed by 2',3'-cyclic-nucleotide 2'-phosphodiesterase / 3'-nucleotidase: cpdB.
* Guanosine 3'-phosphate => Guanosine. Guanosine 3'-phosphate + H2O <=> Guanosine + Orthophosphate (R02148, EC 3.1.3.6). Catalysed by 2',3'-cyclic-nucleotide 2'-phosphodiesterase / 3'-nucleotidase: cpdB; 5'/3'-nucleotidase: surE.
* Sulfate => Adenylyl sulfate. ATP + Sulfate <=> Diphosphate + Adenylyl sulfate (R00529, EC 2.7.7.4). Catalysed by sulfate adenylyltransferase subunit 1: ACPL_7782; sulfate adenylyltransferase subunit 2: cysD (ACPL_7783); sulfate adenylyltransferase: sat1 (ACPL_915).
* Adenylyl sulfate => P1,P4-Bis(5'-adenosyl)tetraphosphate. Adenylyl sulfate + ATP <=> Sulfate + P1,P4-Bis(5'-adenosyl)tetraphosphate (R01618, EC 2.7.7.53). Catalysed by ATP adenylyltransferase: ACPL_6551.

Modules complete in this genome
* De novo purine biosynthesis, PRPP + glutamine => IMP (M00048)
* Adenine ribonucleotide biosynthesis, IMP => ADP,ATP (M00049)
* Guanine ribonucleotide biosynthesis, IMP => GDP,GTP (M00050)
* Deoxyribonucleotide biosynthesis, ADP/GDP/CDP/UDP => dATP/dGTP/dCTP/dUTP (M00053)
* PRPP biosynthesis, ribose-5P => PRPP (M00005)
* Adenine ribonucleotide degradation, AMP => Urate (M00958)
